# Microbial metabolism in diverse environments - Klebsiella variicola At-22 (part 1 of 3)
KEGG pathway kva01120
Organism: Klebsiella variicola At-22 (Prokaryotes > Bacteria > Enterobacteria > Klebsiella)
Projected from a reference pathway through KEGG orthologs, so not all of it need apply to this organism.
Class: Pathway map

Pentose phosphate pathway (Pentose phosphate cycle) (module M00004, complete in this genome):
1) beta-D-Glucose 6-phosphate <=> D-Glucono-1,5-lactone 6-phosphate. beta-D-Glucose 6-phosphate + NADP+ <=> D-Glucono-1,5-lactone 6-phosphate + NADPH + H+ (R02736, EC 1.1.1.363, 1.1.1.49). Catalysed by glucose-6-phosphate 1-dehydrogenase: Kvar_1742. Alternatively: beta-D-Glucose 6-phosphate + NAD+ <=> D-Glucono-1,5-lactone 6-phosphate + NADH + H+ (R10907, EC 1.1.1.363). Catalysed by glucose-6-phosphate 1-dehydrogenase: Kvar_1742.
2) D-Glucono-1,5-lactone 6-phosphate <=> 6-Phospho-D-gluconate. D-Glucono-1,5-lactone 6-phosphate + H2O <=> 6-Phospho-D-gluconate (R02035, EC 3.1.1.31). Catalysed by 6-phosphogluconolactonase: Kvar_3606, Kvar_4608.
3) 6-Phospho-D-gluconate <=> D-Ribulose 5-phosphate. 6-Phospho-D-gluconate + NADP+ <=> D-Ribulose 5-phosphate + CO2 + NADPH + H+ (R01528, EC 1.1.1.44). Catalysed by 6-phosphogluconate dehydrogenase: Kvar_1562. Alternatively: 6-Phospho-D-gluconate + NAD+ <=> D-Ribulose 5-phosphate + CO2 + NADH + H+ (R10221, EC 1.1.1.343). Catalysed by 6-phosphogluconate dehydrogenase: Kvar_1562.
4) D-Ribulose 5-phosphate <=> D-Xylulose 5-phosphate (R01529, EC 5.1.3.1). Catalysed by ribulose-phosphate 3-epimerase: Kvar_0344.
5) From the product of step 3: D-Ribulose 5-phosphate <=> D-Ribose 5-phosphate. D-Ribose 5-phosphate <=> D-Ribulose 5-phosphate (R01056, EC 5.3.1.6). Catalysed by ribose 5-phosphate isomerase A: Kvar_0719; ribose 5-phosphate isomerase B: Kvar_3255.
6) D-Ribose 5-phosphate + D-Xylulose 5-phosphate <=> Sedoheptulose 7-phosphate + D-Glyceraldehyde 3-phosphate. Sedoheptulose 7-phosphate + D-Glyceraldehyde 3-phosphate <=> D-Ribose 5-phosphate + D-Xylulose 5-phosphate (R01641, EC 2.2.1.1). Catalysed by transketolase: Kvar_0711, Kvar_1256, Kvar_3253, Kvar_3552, Kvar_3553, Kvar_3768, Kvar_3769.
7) Sedoheptulose 7-phosphate + D-Glyceraldehyde 3-phosphate <=> D-Erythrose 4-phosphate + D-Fructose 6-phosphate (R08575, EC 2.2.1.2). Catalysed by transaldolase: Kvar_1257, Kvar_3254, Kvar_4386.
8) D-Erythrose 4-phosphate + D-Xylulose 5-phosphate <=> D-Fructose 6-phosphate + D-Glyceraldehyde 3-phosphate. D-Fructose 6-phosphate + D-Glyceraldehyde 3-phosphate <=> D-Erythrose 4-phosphate + D-Xylulose 5-phosphate (R01067, EC 2.2.1.1). Catalysed by transketolase: Kvar_0711, Kvar_1256, Kvar_3253, Kvar_3552, Kvar_3553, Kvar_3768, Kvar_3769.
9) D-Fructose 6-phosphate <=> alpha-D-Glucose 6-phosphate. alpha-D-Glucose 6-phosphate <=> D-Fructose 6-phosphate (R13199, EC 5.3.1.9). Catalysed by glucose-6-phosphate isomerase: Kvar_4831.
10) alpha-D-Glucose 6-phosphate <=> beta-D-Glucose 6-phosphate (R02739, EC 5.1.3.15, 5.3.1.9). Catalysed by glucose-6-phosphate 1-epimerase: Kvar_3118; glucose-6-phosphate isomerase: Kvar_4831.

Phenylacetate degradation, phenylaxetate => acetyl-CoA/succinyl-CoA (module M00878, complete in this genome):
1) Phenylacetic acid <=> Phenylacetyl-CoA. ATP + Phenylacetic acid + CoA <=> AMP + Diphosphate + Phenylacetyl-CoA (R02539, EC 6.2.1.30). Catalysed by phenylacetate-CoA ligase: Kvar_2888.
2) Phenylacetyl-CoA <=> 2-(1,2-Epoxy-1,2-dihydrophenyl)acetyl-CoA. Phenylacetyl-CoA + Oxygen + NADPH + H+ <=> 2-(1,2-Epoxy-1,2-dihydrophenyl)acetyl-CoA + H2O + NADP+ (R09838, EC 1.14.13.149). Catalysed by ring-1,2-phenylacetyl-CoA epoxidase subunit PaaA: Kvar_2898; ring-1,2-phenylacetyl-CoA epoxidase subunit PaaB: Kvar_2897; ring-1,2-phenylacetyl-CoA epoxidase subunit PaaC: Kvar_2896; ring-1,2-phenylacetyl-CoA epoxidase subunit PaaD: Kvar_2895; ring-1,2-phenylacetyl-CoA epoxidase subunit PaaE: Kvar_2894.
3) 2-(1,2-Epoxy-1,2-dihydrophenyl)acetyl-CoA <=> 2-Oxepin-2(3H)-ylideneacetyl-CoA (R09837, EC 5.3.3.18). Catalysed by 2-(1,2-epoxy-1,2-dihydrophenyl)acetyl-CoA isomerase: Kvar_2892.
4) 2-Oxepin-2(3H)-ylideneacetyl-CoA <=> 3-Oxo-5,6-dehydrosuberyl-CoA semialdehyde. 2-Oxepin-2(3H)-ylideneacetyl-CoA + H2O <=> 3-Oxo-5,6-dehydrosuberyl-CoA semialdehyde (R09836, EC 3.3.2.12). Catalysed by oxepin-CoA hydrolase / 3-oxo-5,6-dehydrosuberyl-CoA semialdehyde dehydrogenase: Kvar_2899.
5) 3-Oxo-5,6-dehydrosuberyl-CoA semialdehyde <=> 3-Oxo-5,6-dehydrosuberyl-CoA. 3-Oxo-5,6-dehydrosuberyl-CoA semialdehyde + NADP+ + H2O <=> 3-Oxo-5,6-dehydrosuberyl-CoA + NADPH + H+ (R09820, EC 1.2.1.91). Catalysed by oxepin-CoA hydrolase / 3-oxo-5,6-dehydrosuberyl-CoA semialdehyde dehydrogenase: Kvar_2899.
6) 3-Oxo-5,6-dehydrosuberyl-CoA <=> 5-Carboxy-2-pentenoyl-CoA. 3-Oxo-5,6-dehydrosuberyl-CoA + CoA <=> 5-Carboxy-2-pentenoyl-CoA + Acetyl-CoA (R09839, EC 2.3.1.223). Catalysed by 3-oxo-5,6-didehydrosuberyl-CoA/3-oxoadipyl-CoA thiolase: Kvar_2889; 2-(1,2-epoxy-1,2-dihydrophenyl)acetyl-CoA isomerase: Kvar_2892.
7) 5-Carboxy-2-pentenoyl-CoA <=> (3S)-3-Hydroxyadipyl-CoA. 5-Carboxy-2-pentenoyl-CoA + H2O <=> (3S)-3-Hydroxyadipyl-CoA (R06942, EC 4.2.1.17). Catalysed by enoyl-CoA hydratase: Kvar_2893; 3-hydroxyacyl-CoA dehydrogenase / enoyl-CoA hydratase / 3-hydroxybutyryl-CoA epimerase: Kvar_1326; 3-hydroxyacyl-CoA dehydrogenase / enoyl-CoA hydratase / 3-hydroxybutyryl-CoA epimerase / enoyl-CoA isomerase: Kvar_4892.
8) (3S)-3-Hydroxyadipyl-CoA <=> 3-Oxoadipyl-CoA. (3S)-3-Hydroxyadipyl-CoA + NAD+ <=> 3-Oxoadipyl-CoA + NADH + H+ (R06941, EC 1.1.1.157, 1.1.1.35). Catalysed by 3-hydroxybutyryl-CoA dehydrogenase: Kvar_2218, Kvar_2891; 3-hydroxyacyl-CoA dehydrogenase / enoyl-CoA hydratase / 3-hydroxybutyryl-CoA epimerase: Kvar_1326; 3-hydroxyacyl-CoA dehydrogenase / enoyl-CoA hydratase / 3-hydroxybutyryl-CoA epimerase / enoyl-CoA isomerase: Kvar_4892.
9) 3-Oxoadipyl-CoA <=> Succinyl-CoA. Succinyl-CoA + Acetyl-CoA <=> CoA + 3-Oxoadipyl-CoA (R00829, EC 2.3.1.16, 2.3.1.174). Catalysed by acetyl-CoA acyltransferase: Kvar_1325, Kvar_4893; 3-oxo-5,6-didehydrosuberyl-CoA/3-oxoadipyl-CoA thiolase: Kvar_2889; 3-oxoadipyl-CoA thiolase: Kvar_2817.

Benzoate degradation, benzoate => catechol / methylbenzoate => methylcatechol (module M00551, complete in this genome):
1) Benzoate <=> (1R,6S)-1,6-Dihydroxycyclohexa-2,4-diene-1-carboxylate. Benzoate + NADH + H+ + Oxygen <=> (1R,6S)-1,6-Dihydroxycyclohexa-2,4-diene-1-carboxylate + NAD+ (R05621, EC 1.14.12.10). Catalysed by benzoate/toluate 1,2-dioxygenase subunit alpha: Kvar_2432; benzoate/toluate 1,2-dioxygenase subunit beta: Kvar_2433; benzoate/toluate 1,2-dioxygenase reductase component: Kvar_2434.
2) (1R,6S)-1,6-Dihydroxycyclohexa-2,4-diene-1-carboxylate <=> Catechol. (1R,6S)-1,6-Dihydroxycyclohexa-2,4-diene-1-carboxylate + NAD+ <=> Catechol + NADH + CO2 + H+ (R00813, EC 1.3.1.25). Catalysed by dihydroxycyclohexadiene carboxylate dehydrogenase: Kvar_2435.
3) New starting compound: Toluate <=> cis-1,2-Dihydroxy-4-methylcyclohexa-3,5-diene-1-carboxylate. Toluate + Oxygen + NADH + H+ <=> cis-1,2-Dihydroxy-4-methylcyclohexa-3,5-diene-1-carboxylate + NAD+ (R05290, EC 1.14.12.-). Catalysed by benzoate/toluate 1,2-dioxygenase subunit alpha: Kvar_2432; benzoate/toluate 1,2-dioxygenase subunit beta: Kvar_2433; benzoate/toluate 1,2-dioxygenase reductase component: Kvar_2434.
4) cis-1,2-Dihydroxy-4-methylcyclohexa-3,5-diene-1-carboxylate <=> 4-Methylcatechol. cis-1,2-Dihydroxy-4-methylcyclohexa-3,5-diene-1-carboxylate + NAD+ <=> 4-Methylcatechol + CO2 + NADH + H+ (R05292, EC 1.3.1.67). Catalysed by dihydroxycyclohexadiene carboxylate dehydrogenase: Kvar_2435.
5) New starting compound: o-Toluate <=> 1,2-Dihydroxy-6-methylcyclohexa-3,5-dienecarboxylate. o-Toluate + Oxygen + NADH + H+ <=> 1,2-Dihydroxy-6-methylcyclohexa-3,5-dienecarboxylate + NAD+ (R05428, EC 1.14.12.-). Catalysed by benzoate/toluate 1,2-dioxygenase subunit alpha: Kvar_2432; benzoate/toluate 1,2-dioxygenase subunit beta: Kvar_2433; benzoate/toluate 1,2-dioxygenase reductase component: Kvar_2434.
6) 1,2-Dihydroxy-6-methylcyclohexa-3,5-dienecarboxylate <=> 2,3-Dihydroxytoluene. 1,2-Dihydroxy-6-methylcyclohexa-3,5-dienecarboxylate + NAD+ <=> 2,3-Dihydroxytoluene + NADH + CO2 + H+ (R05314, EC 1.3.1.68). Catalysed by dihydroxycyclohexadiene carboxylate dehydrogenase: Kvar_2435.
7) New starting compound: m-Methylbenzoate <=> 1,6-Dihydroxy-5-methylcyclohexa-2,4-dienecarboxylate. m-Methylbenzoate + NADH + Oxygen + H+ <=> 1,6-Dihydroxy-5-methylcyclohexa-2,4-dienecarboxylate + NAD+ (R05665, EC 1.14.12.-). Catalysed by benzoate/toluate 1,2-dioxygenase subunit alpha: Kvar_2432; benzoate/toluate 1,2-dioxygenase subunit beta: Kvar_2433; benzoate/toluate 1,2-dioxygenase reductase component: Kvar_2434.
8) 1,6-Dihydroxy-5-methylcyclohexa-2,4-dienecarboxylate <=> 2,3-Dihydroxytoluene. 1,6-Dihydroxy-5-methylcyclohexa-2,4-dienecarboxylate + NAD+ <=> 2,3-Dihydroxytoluene + CO2 + NADH + H+ (R05309, EC 1.3.1.-). Catalysed by dihydroxycyclohexadiene carboxylate dehydrogenase: Kvar_2435.

Lysine degradation, bacteria, L-lysine => succinate (module M00956, complete in this genome):
1) L-Lysine <=> Cadaverine. L-Lysine <=> Cadaverine + CO2 (R00462, EC 4.1.1.18). Catalysed by lysine decarboxylase: Kvar_3879, Kvar_4182.
2) Cadaverine <=> 5-Aminopentanal. Cadaverine + 2-Oxoglutarate <=> 5-Aminopentanal + L-Glutamate (R12214, EC 2.6.1.82). Catalysed by putrescine aminotransferase: Kvar_0599.
3) 5-Aminopentanal <=> 5-Aminopentanoate. 5-Aminopentanal + NAD+ + H2O <=> 5-Aminopentanoate + NADH + H+ (R12215, EC 1.2.1.19). Catalysed by aminobutyraldehyde dehydrogenase: Kvar_2381.
4) 5-Aminopentanoate <=> 5-Oxopentanoate. 5-Aminopentanoate + 2-Oxoglutarate <=> 5-Oxopentanoate + L-Glutamate (R02274, EC 2.6.1.48). Catalysed by 4-aminobutyrate aminotransferase / (S)-3-amino-2-methylpropionate transaminase / 5-aminovalerate transaminase: Kvar_4132.
5) 5-Oxopentanoate <=> Glutarate. 5-Oxopentanoate + NAD+ + H2O <=> Glutarate + NADH + H+ (R02401, EC 1.2.1.20). Catalysed by succinate-semialdehyde dehydrogenase / glutarate-semialdehyde dehydrogenase: Kvar_3367, Kvar_4131, Kvar_4484.
6) Glutarate + 2-Oxoglutarate <=> (S)-2-Hydroxyglutarate + Succinate. Glutarate + 2-Oxoglutarate + Oxygen <=> (S)-2-Hydroxyglutarate + Succinate + CO2 (R12216, EC 1.14.11.64). Catalysed by glutarate dioxygenase: Kvar_4129.
7) (S)-2-Hydroxyglutarate <=> 2-Oxoglutarate. (S)-2-Hydroxyglutarate + Quinone <=> 2-Oxoglutarate + Hydroquinone (R12217, EC 1.1.5.13). Catalysed by (S)-2-hydroxyglutarate dehydrogenase: Kvar_4130.

Trans-cinnamate degradation, trans-cinnamate => acetyl-CoA (module M00545, complete in this genome):
1) trans-Cinnamate <=> cis-3-(3-Carboxyethenyl)-3,5-cyclohexadiene-1,2-diol. Reaction R06783. No gene is listed for this step.
2) cis-3-(3-Carboxyethenyl)-3,5-cyclohexadiene-1,2-diol <=> trans-2,3-Dihydroxycinnamate. Reaction R06785. No gene is listed for this step.
3) From the substrate of step 1: trans-Cinnamate => trans-3-Hydroxycinnamate. Reaction R06781. No gene is listed for this step.
4) trans-3-Hydroxycinnamate <=> trans-2,3-Dihydroxycinnamate. trans-3-Hydroxycinnamate + Oxygen + NADH + H+ <=> trans-2,3-Dihydroxycinnamate + H2O + NAD+ (R06787, EC 1.14.13.127). Catalysed by 3-(3-hydroxy-phenyl)propionate hydroxylase: Kvar_2153.
5) trans-2,3-Dihydroxycinnamate <=> 2-Hydroxy-6-ketononatrienedioate. trans-2,3-Dihydroxycinnamate + Oxygen <=> 2-Hydroxy-6-ketononatrienedioate (R06788, EC 1.13.11.16). Catalysed by 2,3-dihydroxyphenylpropionate 1,2-dioxygenase: Kvar_2154.
6) 2-Hydroxy-6-ketononatrienedioate <=> 2-Hydroxy-2,4-pentadienoate. 2-Hydroxy-6-ketononatrienedioate + H2O <=> 2-Hydroxy-2,4-pentadienoate + Fumarate (R06789, EC 3.7.1.14). Catalysed by 2-hydroxy-6-oxonona-2,4-dienedioate hydrolase: Kvar_2155.
7) 2-Hydroxy-2,4-pentadienoate <=> 4-Hydroxy-2-oxopentanoate. 2-Hydroxy-2,4-pentadienoate + H2O <=> 4-Hydroxy-2-oxopentanoate (R02601, EC 4.2.1.80). Catalysed by 2-keto-4-pentenoate hydratase: Kvar_2156.
8) 4-Hydroxy-2-oxopentanoate <=> Acetaldehyde. Acetaldehyde + Pyruvate <=> 4-Hydroxy-2-oxopentanoate (R00750, EC 4.1.3.39). Catalysed by 4-hydroxy 2-oxovalerate aldolase: Kvar_2158.
9) Acetaldehyde <=> Acetyl-CoA. Acetaldehyde + CoA + NAD+ <=> Acetyl-CoA + NADH + H+ (R00228, EC 1.2.1.10). Catalysed by acetaldehyde dehydrogenase (acetylating): Kvar_4517; aldehyde dehydrogenase: Kvar_1266; acetaldehyde dehydrogenase / alcohol dehydrogenase: Kvar_1983; acetaldehyde dehydrogenase: Kvar_2157.

Homoprotocatechuate degradation, homoprotocatechuate => 2-oxohept-3-enedioate (module M00533, complete in this genome):
1) 3,4-Dihydroxyphenylacetate <=> 2-Hydroxy-5-carboxymethylmuconate semialdehyde. 3,4-Dihydroxyphenylacetate + Oxygen <=> 2-Hydroxy-5-carboxymethylmuconate semialdehyde (R03303, EC 1.13.11.15). Catalysed by 3,4-dihydroxyphenylacetate 2,3-dioxygenase: Kvar_4466.
2) 2-Hydroxy-5-carboxymethylmuconate semialdehyde <=> 5-Carboxymethyl-2-hydroxymuconate. 2-Hydroxy-5-carboxymethylmuconate semialdehyde + NAD+ + H2O <=> 5-Carboxymethyl-2-hydroxymuconate + NADH + H+ (R04418, EC 1.2.1.60). Catalysed by 5-carboxymethyl-2-hydroxymuconic-semialdehyde dehydrogenase: Kvar_4465.
3) 5-Carboxymethyl-2-hydroxymuconate <=> 5-Carboxy-2-oxohept-3-enedioate (R04379, EC 5.3.3.10). Catalysed by 5-carboxymethyl-2-hydroxymuconate isomerase: Kvar_4467.
4) 5-Carboxy-2-oxohept-3-enedioate <=> 2-Hydroxyhepta-2,4-dienedioate. 5-Carboxy-2-oxohept-3-enedioate <=> 2-Hydroxyhepta-2,4-dienedioate + CO2 (R04380, EC 4.1.1.68). Catalysed by 5-oxopent-3-ene-1,2,5-tricarboxylate decarboxylase / 2-hydroxyhepta-2,4-diene-1,7-dioate isomerase: Kvar_4463, Kvar_4464.
5) 2-Hydroxyhepta-2,4-dienedioate <=> 2-Oxohept-3-enedioate. 2-Oxohept-3-enedioate <=> 2-Hydroxyhepta-2,4-dienedioate (R04134, EC 5.3.3.-). Catalysed by 5-oxopent-3-ene-1,2,5-tricarboxylate decarboxylase / 2-hydroxyhepta-2,4-diene-1,7-dioate isomerase: Kvar_4463, Kvar_4464.

Ascorbate degradation, ascorbate => D-xylulose-5P (module M00550, complete in this genome):
1) Ascorbate <=> L-Ascorbate 6-phosphate. Protein N(pi)-phospho-L-histidine + Ascorbate <=> Protein histidine + L-Ascorbate 6-phosphate (R07671, EC 2.7.1.194). Catalysed by ascorbate PTS system EIIA or EIIAB component: Kvar_2578, Kvar_4028, Kvar_4666, Kvar_5024; ascorbate PTS system EIIB component: Kvar_2579, Kvar_4029, Kvar_4667, Kvar_5028; ascorbate PTS system EIIC component: Kvar_2580, Kvar_4030, Kvar_4668, Kvar_5027.
2) L-Ascorbate 6-phosphate <=> 3-Dehydro-L-gulonate 6-phosphate. L-Ascorbate 6-phosphate + H2O <=> 3-Dehydro-L-gulonate 6-phosphate (R07677, EC 3.1.1.-). Catalysed by L-ascorbate 6-phosphate lactonase: Kvar_4669.
3) 3-Dehydro-L-gulonate 6-phosphate <=> L-Xylulose 5-phosphate. 3-Dehydro-L-gulonate 6-phosphate + H+ <=> L-Xylulose 5-phosphate + CO2 (R07125, EC 4.1.1.85). Catalysed by 3-dehydro-L-gulonate-6-phosphate decarboxylase: Kvar_4665.
4) L-Xylulose 5-phosphate <=> L-Ribulose 5-phosphate. L-Ribulose 5-phosphate <=> L-Xylulose 5-phosphate (R03244, EC 5.1.3.22). Catalysed by L-ribulose-5-phosphate 3-epimerase: Kvar_4664.
5) L-Ribulose 5-phosphate <=> D-Xylulose 5-phosphate (R05850, EC 5.1.3.4). Catalysed by L-ribulose-5-phosphate 4-epimerase: Kvar_4323, Kvar_4663.

Galacturonate degradation, bacteria, galacturonate => pyruvate + glyceraldehyde-3P (module M00631, complete in this genome):
1) D-Galacturonate <=> D-Tagaturonate (R01983, EC 5.3.1.12). Catalysed by glucuronate isomerase: Kvar_0579.
2) D-Tagaturonate <=> D-Altronate. D-Altronate + NAD+ <=> D-Tagaturonate + NADH + H+ (R02555, EC 1.1.1.58). Catalysed by tagaturonate reductase: Kvar_2694, Kvar_4447.
3) D-Altronate <=> 2-Dehydro-3-deoxy-D-gluconate. D-Altronate <=> 2-Dehydro-3-deoxy-D-gluconate + H2O (R01540, EC 4.2.1.7). Catalysed by altronate hydrolase: Kvar_0580.
4) 2-Dehydro-3-deoxy-D-gluconate <=> 2-Dehydro-3-deoxy-6-phospho-D-gluconate. ATP + 2-Dehydro-3-deoxy-D-gluconate <=> ADP + 2-Dehydro-3-deoxy-6-phospho-D-gluconate (R01541, EC 2.7.1.45). Catalysed by 2-dehydro-3-deoxygluconokinase: Kvar_0190, Kvar_0225.
5) 2-Dehydro-3-deoxy-6-phospho-D-gluconate <=> Pyruvate + D-Glyceraldehyde 3-phosphate. 2-Dehydro-3-deoxy-6-phospho-D-gluconate <=> D-Glyceraldehyde 3-phosphate + Pyruvate (R05605, EC 4.1.2.14). Catalysed by 2-dehydro-3-deoxyphosphogluconate aldolase / (4S)-4-hydroxy-2-oxoglutarate aldolase: Kvar_1744.

Assimilatory sulfate reduction, sulfate => H2S (module M00176, complete in this genome):
1) Sulfate <=> Adenylyl sulfate. ATP + Sulfate <=> Diphosphate + Adenylyl sulfate (R00529, EC 2.7.7.4). Catalysed by sulfate adenylyltransferase subunit 1: Kvar_0952; sulfate adenylyltransferase subunit 2: Kvar_0951.
2) Adenylyl sulfate <=> 3'-Phosphoadenylyl sulfate. ATP + Adenylyl sulfate <=> ADP + 3'-Phosphoadenylyl sulfate (R00509, EC 2.7.1.25). Catalysed by adenylylsulfate kinase: Kvar_0953.
3) 3'-Phosphoadenylyl sulfate <=> Sulfite. Thioredoxin + 3'-Phosphoadenylyl sulfate <=> Thioredoxin disulfide + Sulfite + Adenosine 3',5'-bisphosphate (R02021, EC 1.8.4.8). Catalysed by phosphoadenosine phosphosulfate reductase: Kvar_0938.
4) Sulfite <=> Hydrogen sulfide. Hydrogen sulfide + 3 NADP+ + 3 H2O <=> Sulfite + 3 NADPH + 3 H+ (R00858, EC 1.8.1.2). Catalysed by sulfite reductase (NADPH) flavoprotein alpha-component: Kvar_0936; sulfite reductase (NADPH) hemoprotein beta-component: Kvar_0937.

Catechol ortho-cleavage, catechol => 3-oxoadipate (module M00568, complete in this genome):
1) Catechol <=> cis,cis-Muconate. Catechol + Oxygen <=> cis,cis-Muconate (R00817, EC 1.13.11.1). Catalysed by catechol 1,2-dioxygenase: Kvar_2431.
2) cis,cis-Muconate <=> (S)-5-Oxo-2,5-dihydrofuran-2-acetate (R06989, EC 5.5.1.1). Catalysed by muconate cycloisomerase: Kvar_2429.
3) (S)-5-Oxo-2,5-dihydrofuran-2-acetate <=> 2-Oxo-2,3-dihydrofuran-5-acetate (R06990, EC 5.3.3.4). Catalysed by muconolactone D-isomerase: Kvar_2430.
4) 2-Oxo-2,3-dihydrofuran-5-acetate <=> 3-Oxoadipate. 2-Oxo-2,3-dihydrofuran-5-acetate + H2O <=> 3-Oxoadipate (R02991, EC 3.1.1.24). Catalysed by 3-oxoadipate enol-lactonase: Kvar_2815.

Assimilatory nitrate reduction, nitrate => ammonia (module M00531, complete in this genome):
1) Nitrate <=> Nitrite. Nitrite + Acceptor + H2O <=> Nitrate + Reduced acceptor (R00798, EC 1.7.99.-). Catalysed by nitrate reductase / nitrite oxidoreductase, alpha subunit: Kvar_1969; nitrate reductase / nitrite oxidoreductase, beta subunit: Kvar_1970; assimilatory nitrate reductase catalytic subunit: Kvar_1963; nitrate reductase gamma subunit: Kvar_1972.
2) Nitrite <=> Ammonia. Ammonia + 3 NAD+ + 2 H2O <=> Nitrite + 3 NADH + 3 H+ (R00787, EC 1.7.1.15, 1.7.1.4). Catalysed by nitrite reductase [NAD(P)H]: Kvar_1962; nitrite reductase (NADH) large subunit: Kvar_0349; nitrite reductase (NADH) small subunit: Kvar_0348. Alternatively: Ammonia + 3 NADP+ + 2 H2O <=> Nitrite + 3 NADPH + 3 H+ (R00789, EC 1.7.1.4). Catalysed by nitrite reductase [NAD(P)H]: Kvar_1962.

Phosphate acetyltransferase-acetate kinase pathway, acetyl-CoA => acetate (module M00579, complete in this genome):
1) Acetyl-CoA <=> Acetyl phosphate. Acetyl-CoA + Orthophosphate <=> CoA + Acetyl phosphate (R00230, EC 2.3.1.8). Catalysed by phosphate acetyltransferase: Kvar_1366; putative phosphotransacetylase: Kvar_4523.
2) Acetyl phosphate <=> Acetate. ATP + Acetate <=> ADP + Acetyl phosphate (R00315, EC 2.7.2.1). Catalysed by acetate kinase: Kvar_1367.

CAM (Crassulacean acid metabolism), dark (module M00168, complete in this genome):
1) Phosphoenolpyruvate + CO2 <=> Oxaloacetate. Orthophosphate + Oxaloacetate <=> H2O + Phosphoenolpyruvate + CO2 (R00345, EC 4.1.1.31). Catalysed by phosphoenolpyruvate carboxylase: Kvar_4976.
2) Oxaloacetate <=> (S)-Malate. (S)-Malate + NAD+ <=> Oxaloacetate + NADH + H+ (R00342, EC 1.1.1.37). Catalysed by malate dehydrogenase: Kvar_0455.

Reductive citrate cycle (Arnon-Buchanan cycle) (module M00173, partly present):
1) Acetyl-CoA <=> Pyruvate. 2 Reduced ferredoxin + Acetyl-CoA + CO2 + 2 H+ <=> 2 Oxidized ferredoxin + Pyruvate + CoA (R01196, EC 1.2.7.1). Catalysed by pyruvate-ferredoxin/flavodoxin oxidoreductase: Kvar_1604, Kvar_2922. Alternatively: Pyruvate + CoA + Oxidized flavodoxin <=> Acetyl-CoA + CO2 + Reduced flavodoxin (R10866, EC 1.2.8.1). Catalysed by pyruvate-ferredoxin/flavodoxin oxidoreductase: Kvar_1604, Kvar_2922.
2) Pyruvate <=> Phosphoenolpyruvate. ATP + Pyruvate + H2O <=> AMP + Phosphoenolpyruvate + Orthophosphate (R00199, EC 2.7.9.2). Catalysed by pyruvate, water dikinase: Kvar_2031.
3) Phosphoenolpyruvate <=> Oxaloacetate. Reaction R00345 (Kvar_4976), as in step 1 of module M00168.
4) Oxaloacetate <=> (S)-Malate. Reaction R00342 (Kvar_0455), as in step 2 of module M00168.
5) (S)-Malate <=> Fumarate. (S)-Malate <=> Fumarate + H2O (R01082, EC 4.2.1.2). Catalysed by fumarate hydratase D: Kvar_2143; fumarate hydratase, class I: Kvar_2812, Kvar_2843; fumarate hydratase, class II: Kvar_2842.
6) Fumarate <=> Succinate. Quinone + Succinate <=> Hydroquinone + Fumarate (R02164, EC 1.3.5.1). Catalysed by succinate dehydrogenase flavoprotein subunit: Kvar_3641; succinate dehydrogenase iron-sulfur subunit: Kvar_3640; succinate dehydrogenase cytochrome b subunit: Kvar_3643; succinate dehydrogenase membrane anchor subunit: Kvar_3642; succinate dehydrogenase flavoprotein subunit: Kvar_4698; succinate dehydrogenase iron-sulfur subunit: Kvar_4699; succinate dehydrogenase subunit C: Kvar_4700; succinate dehydrogenase subunit D: Kvar_4701. Alternatively: Succinate + NAD+ <=> Fumarate + NADH + H+ (R00402, EC 1.3.1.6). Catalysed by fumarate reductase (NADH): Kvar_2810.
7) Succinate <=> Succinyl-CoA. ATP + Succinate + CoA <=> ADP + Orthophosphate + Succinyl-CoA (R00405, EC 6.2.1.5). Catalysed by succinyl-CoA synthetase alpha subunit: Kvar_3635; succinyl-CoA synthetase beta subunit: Kvar_3636.
8) Succinyl-CoA <=> 2-Oxoglutarate. Reaction R01197. No gene is listed for this step.
9) 2-Oxoglutarate <=> Isocitrate. Isocitrate + NADP+ <=> 2-Oxoglutarate + CO2 + NADPH + H+ (R00267, EC 1.1.1.42). Catalysed by isocitrate dehydrogenase: Kvar_3235.
10) Isocitrate <=> cis-Aconitate. Isocitrate <=> cis-Aconitate + H2O (R01900, EC 4.2.1.3). Catalysed by aconitate hydratase: Kvar_3041, Kvar_4365; aconitate hydratase 2 / 2-methylisocitrate dehydratase: Kvar_4258.
11) cis-Aconitate <=> Citrate. Citrate <=> cis-Aconitate + H2O (R01325, EC 4.2.1.3). Catalysed by aconitate hydratase: Kvar_3041, Kvar_4365; aconitate hydratase 2 / 2-methylisocitrate dehydratase: Kvar_4258.
12) Citrate <=> (3S)-Citryl-CoA. Reaction R01322. No gene is listed for this step.
13) (3S)-Citryl-CoA <=> Oxaloacetate + Acetyl-CoA. Reaction R00354. No gene is listed for this step.

Reductive pentose phosphate cycle (Calvin cycle) (module M00165, partly present):
1) CO2 + D-Ribulose 1,5-bisphosphate <=> 3-Phospho-D-glycerate. Reaction R00024. No gene is listed for this step.
2) 3-Phospho-D-glycerate <=> 3-Phospho-D-glyceroyl phosphate. ATP + 3-Phospho-D-glycerate <=> ADP + 3-Phospho-D-glyceroyl phosphate (R01512, EC 2.7.2.3). Catalysed by phosphoglycerate kinase: Kvar_0713.
3) 3-Phospho-D-glyceroyl phosphate <=> D-Glyceraldehyde 3-phosphate. D-Glyceraldehyde 3-phosphate + Orthophosphate + NAD+ <=> 3-Phospho-D-glyceroyl phosphate + NADH + H+ (R01061, EC 1.2.1.12). Catalysed by glyceraldehyde 3-phosphate dehydrogenase (phosphorylating): Kvar_2617, Kvar_2857, Kvar_3117.
4) D-Glyceraldehyde 3-phosphate <=> Glycerone phosphate (R01015, EC 5.3.1.1). Catalysed by triosephosphate isomerase (TIM): Kvar_0096.
5) D-Glyceraldehyde 3-phosphate + Glycerone phosphate <=> D-Fructose 1,6-bisphosphate. D-Fructose 1,6-bisphosphate <=> Glycerone phosphate + D-Glyceraldehyde 3-phosphate (R01068, EC 4.1.2.13). Catalysed by fructose-bisphosphate aldolase, class II: Kvar_0714, Kvar_4032, Kvar_5026; fructose-bisphosphate aldolase, class I: Kvar_1518.
6) D-Fructose 1,6-bisphosphate <=> D-Fructose 6-phosphate. D-Fructose 1,6-bisphosphate + H2O <=> D-Fructose 6-phosphate + Orthophosphate (R00762, EC 3.1.3.11). Catalysed by fructose-1,6-bisphosphatase II: Kvar_0100; fructose-1,6-bisphosphatase I: Kvar_4623.
7) D-Fructose 6-phosphate + D-Glyceraldehyde 3-phosphate <=> D-Erythrose 4-phosphate + D-Xylulose 5-phosphate. Reaction R01067 (Kvar_0711, Kvar_1256, Kvar_3253, Kvar_3552, Kvar_3553, Kvar_3768, Kvar_3769), as in step 8 of module M00004.
8) D-Erythrose 4-phosphate + Glycerone phosphate <=> Sedoheptulose 1,7-bisphosphate. Sedoheptulose 1,7-bisphosphate <=> Glycerone phosphate + D-Erythrose 4-phosphate (R01829, EC 4.1.2.13). Catalysed by fructose-bisphosphate aldolase, class II: Kvar_0714, Kvar_4032, Kvar_5026; fructose-bisphosphate aldolase, class I: Kvar_1518.
9) From the product of step 7: D-Erythrose 4-phosphate + D-Fructose 6-phosphate <=> Sedoheptulose 7-phosphate + D-Glyceraldehyde 3-phosphate. Reaction R08575 (Kvar_1257, Kvar_3254, Kvar_4386), as in step 7 of module M00004.
10) From the product of step 8: Sedoheptulose 1,7-bisphosphate <=> Sedoheptulose 7-phosphate. Reaction R01845. No gene is listed for this step.
11) Sedoheptulose 7-phosphate + D-Glyceraldehyde 3-phosphate <=> D-Ribose 5-phosphate + D-Xylulose 5-phosphate. Reaction R01641 (Kvar_0711, Kvar_1256, Kvar_3253, Kvar_3552, Kvar_3553, Kvar_3768, Kvar_3769), as in step 6 of module M00004.
12) D-Ribose 5-phosphate <=> D-Ribulose 5-phosphate. Reaction R01056 (Kvar_0719, Kvar_3255), as in step 5 of module M00004.
13) From the product of step 11: D-Xylulose 5-phosphate <=> D-Ribulose 5-phosphate. Reaction R01529 (Kvar_0344), as in step 4 of module M00004.
14) D-Ribulose 5-phosphate <=> D-Ribulose 1,5-bisphosphate. ATP + D-Ribulose 5-phosphate <=> ADP + D-Ribulose 1,5-bisphosphate (R01523, EC 2.7.1.19). Catalysed by phosphoribulokinase: Kvar_0361.

Lysine degradation, bacteria, L-lysine => glutarate => succinate/acetyl-CoA (module M00957, partly present):
1) L-Lysine <=> 5-Aminopentanamide. Reaction R00449. No gene is listed for this step.
2) 5-Aminopentanamide <=> 5-Aminopentanoate. Reaction R02273. No gene is listed for this step.
3) 5-Aminopentanoate <=> 5-Oxopentanoate. Reaction R02274 (Kvar_4132), as in step 4 of module M00956.
4) 5-Oxopentanoate <=> Glutarate. Reaction R02401 (Kvar_3367, Kvar_4131, Kvar_4484), as in step 5 of module M00956.
5) Glutarate + 2-Oxoglutarate <=> (S)-2-Hydroxyglutarate + Succinate. Reaction R12216 (Kvar_4129), as in step 6 of module M00956.
6) (S)-2-Hydroxyglutarate <=> 2-Oxoglutarate. Reaction R12217 (Kvar_4130), as in step 7 of module M00956.
7) From the product of step 4: Glutarate <=> Glutaryl-CoA. Reaction R13035. No gene is listed for this step.
8) Glutaryl-CoA <=> Crotonoyl-CoA. Reaction R02488. No gene is listed for this step.
9) Crotonoyl-CoA <=> (S)-3-Hydroxybutanoyl-CoA. (S)-3-Hydroxybutanoyl-CoA <=> Crotonoyl-CoA + H2O (R03026, EC 4.2.1.17). Catalysed by enoyl-CoA hydratase: Kvar_2893; 3-hydroxyacyl-CoA dehydrogenase / enoyl-CoA hydratase / 3-hydroxybutyryl-CoA epimerase: Kvar_1326; 3-hydroxyacyl-CoA dehydrogenase / enoyl-CoA hydratase / 3-hydroxybutyryl-CoA epimerase / enoyl-CoA isomerase: Kvar_4892.
10) (S)-3-Hydroxybutanoyl-CoA <=> Acetoacetyl-CoA. (S)-3-Hydroxybutanoyl-CoA + NAD+ <=> Acetoacetyl-CoA + NADH + H+ (R01975, EC 1.1.1.35). Catalysed by 3-hydroxyacyl-CoA dehydrogenase / enoyl-CoA hydratase / 3-hydroxybutyryl-CoA epimerase: Kvar_1326; 3-hydroxyacyl-CoA dehydrogenase / enoyl-CoA hydratase / 3-hydroxybutyryl-CoA epimerase / enoyl-CoA isomerase: Kvar_4892.
11) Acetoacetyl-CoA <=> Acetyl-CoA. 2 Acetyl-CoA <=> CoA + Acetoacetyl-CoA (R00238, EC 2.3.1.16, 2.3.1.9). Catalysed by acetyl-CoA C-acetyltransferase: Kvar_0802, Kvar_2219, Kvar_2870; acetyl-CoA acyltransferase: Kvar_1325, Kvar_4893.

Formaldehyde assimilation, serine pathway (module M00346, partly present):
1) Glycine <=> L-Serine. 5,10-Methylenetetrahydrofolate + Glycine + H2O <=> Tetrahydrofolate + L-Serine (R00945, EC 2.1.2.1). Catalysed by glycine hydroxymethyltransferase: Kvar_1187.
2) L-Serine <=> Hydroxypyruvate. Reaction R00588. No gene is listed for this step.
3) Hydroxypyruvate <=> D-Glycerate. D-Glycerate + NAD+ <=> Hydroxypyruvate + NADH + H+ (R01388, EC 1.1.1.81). Catalysed by glyoxylate/hydroxypyruvate/2-ketogluconate reductase: Kvar_0188; glyoxylate/hydroxypyruvate reductase: Kvar_1089, Kvar_3325.
4) D-Glycerate <=> 2-Phospho-D-glycerate. D-Glycerate + ATP <=> 2-Phospho-D-glycerate + ADP (R08572, EC 2.7.1.165). Catalysed by glycerate 2-kinase: Kvar_0561, Kvar_0926; glycerate 2-kinase: Kvar_3058.
5) 2-Phospho-D-glycerate <=> Phosphoenolpyruvate. 2-Phospho-D-glycerate <=> Phosphoenolpyruvate + H2O (R00658, EC 4.2.1.11). Catalysed by enolase 1/2/3: Kvar_0932.
6) Phosphoenolpyruvate <=> Oxaloacetate. Reaction R00345 (Kvar_4976), as in step 1 of module M00168.
7) Oxaloacetate <=> (S)-Malate. Reaction R00342 (Kvar_0455), as in step 2 of module M00168.
8) (S)-Malate <=> L-Malyl-CoA. Reaction R01256. No gene is listed for this step.
9) L-Malyl-CoA <=> Glyoxylate. Reaction R00473. No gene is listed for this step.
10) Glyoxylate <=> Glycine. Reaction R00588. No gene is listed for this step.

Xylene degradation, xylene => methylbenzoate (module M00537, partly present):
1) p-Xylene <=> 4-Methylbenzyl alcohol. Reaction R05288. No gene is listed for this step.
2) 4-Methylbenzyl alcohol <=> p-Tolualdehyde. 4-Methylbenzyl alcohol + NAD+ <=> p-Tolualdehyde + NADH + H+ (R05282, EC 1.1.1.90). Catalysed by aryl-alcohol dehydrogenase: Kvar_2358.
3) p-Tolualdehyde <=> Toluate. p-Tolualdehyde + NADP+ + H2O <=> Toluate + NADPH + H+ (R05289, EC 1.2.1.28). Catalysed by benzaldehyde dehydrogenase (NAD): Kvar_2387.
4) New starting compound: o-Xylene <=> 2-Methylbenzyl alcohol. Reaction R05442. No gene is listed for this step.
5) 2-Methylbenzyl alcohol <=> 2-Methylbenzaldehyde. 2-Methylbenzyl alcohol + NAD+ <=> 2-Methylbenzaldehyde + NADH + H+ (R05348, EC 1.1.1.90). Catalysed by aryl-alcohol dehydrogenase: Kvar_2358.
6) 2-Methylbenzaldehyde <=> o-Toluate. 2-Methylbenzaldehyde + NADP+ + H2O <=> o-Toluate + NADPH + H+ (R05663, EC 1.2.1.28). Catalysed by benzaldehyde dehydrogenase (NAD): Kvar_2387.
7) New starting compound: m-Xylene <=> 3-Methylbenzyl alcohol. Reaction R05443. No gene is listed for this step.
